Nicotinate and nicotinamide metabolism in Chlamydophila pneumoniae (strain LPCoLN)
Subsystem of Path2Models BMID000000142650, a genome-scale metabolic model of Chlamydophila pneumoniae (strain LPCoLN). It holds 2 reactions and 1 gene.
The model assigns no subsystems; reactions are grouped by the KEGG pathway of their KEGG reaction, so a group may be only a fragment of its pathway. Arrows are two-way because the pipeline did not curate directions.

1. Nicotinate D-ribonucleotide phosphohydrolase (MNXR3870_i), EC 3.1.3.5
   nicotinate beta-D-ribonucleotide + H2O ⇌ beta-D-ribosylnicotinate + phosphate  (intracellular)
   Genes: CPK_ORF00771

2. Nicotinamide ribonucleotide phosphohydrolase (MNXR15016_i), EC 3.1.3.5
   H2O + beta-nicotinamide D-ribonucleotide ⇌ beta-nicotinamide D-riboside + phosphate  (intracellular)
   Genes: CPK_ORF00771